Pathway: ABC transporters - Erysipelothrix rhusiopathiae SY1027
KEGG pathway ers02010
Organism: Erysipelothrix rhusiopathiae SY1027 (Prokaryotes > Bacteria > other Bacillota > Erysipelothrix)
Derived from the reference map by orthology, which does not show that the pathway is active here.
Only part of this genome's gene assignments is listed here.
Class: Environmental Information Processing > Membrane transport

The ATP-binding cassette (ABC) transporters form one of the largest known protein families, and are widespread in bacteria, archaea, and eukaryotes. They couple ATP hydrolysis to active transport of a wide variety of substrates such as ions, sugars, lipids, sterols, peptides, proteins, and drugs. The structure of a prokaryotic ABC transporter usually consists of three components; typically two integral membrane proteins each having six transmembrane segments, two peripheral proteins that bind and hydrolyze ATP, and a periplasmic (or lipoprotein) substrate-binding protein. Many of the genes for the three components form operons as in fact observed in many bacterial and archaeal genomes. On the other hand, in a typical eukaryotic ABC transporter, the membrane spanning protein and the ATP-binding protein are fused, forming a multi-domain protein with the membrane-spanning domain (MSD) and the nucleotide-binding domain (NBD).

## Interactions and regulation (reference wiring, genes placed by orthology)
Orthophosphate is linked to the complex of K210_02790 [pstB] + K210_02795 [pstA] + K210_02800 [pstC] + K210_02810 [pstS] (relation type not given).
Spermidine/Putrescine is linked to the complex of K210_05965 [potA] + K210_05960 [potB] + K210_05955 [potC] + K210_05950 [potD] (relation type not given).
L-Arginine/L-Lysine/L-Histidine is linked to the complex of K210_06070 [artP] + K210_06075 [artQ] + K210_06080 [artR] (relation type not given).
Maltose/Maltodextrin is linked to K210_08180 [msmX] (relation type not given).
Betaine/Choline/L-Proline is linked to the complex of K210_06675 [opuA] + K210_06665 [opuBD]/K210_06670 [opuBD] + K210_06660 [opuC] (relation type not given).
Galactose oligosaccharide/Cyclomaltodextrin/Maltodextrin is linked to K210_08180 [msmX] (relation type not given).
L-Lysine is linked to the complex of K210_02355 [lysY] + K210_02350 [lysX1] (relation type not given).
Melibiose/Raffinose/Isomaltotriose is linked to K210_08180 [msmX] (relation type not given).
Mannitol/D-Sorbitol is linked to K210_08180 [msmX] (relation type not given).
D-Methionine is linked to the complex of K210_05115 [metN]/K210_06860 [metN] + K210_05120 [metI]/K210_06865 [metI] + K210_05125 [metQ]/K210_06870 [metQ] (relation type not given).
Sucrose/Maltose/alpha,alpha-Trehalose is linked to K210_08180 [msmX] (relation type not given).
Aldotetraouronic acid is linked to the complex of K210_08340 [lplC] + K210_08335 [lplB] + K210_08345 [lplA] (relation type not given).
Cellobiose is linked to K210_08180 [msmX] (relation type not given).
alpha-1,5-L-Arabinobiose/alpha-1,5-L-Arabinotriose/alpha-1,5-L-Arabinotetraose is linked to K210_08180 [msmX] (relation type not given).
Chitobiose is linked to K210_08180 [msmX] (relation type not given).
D-Glucose/D-Mannose is linked to K210_08180 [msmX] (relation type not given).
Adenosine/Inosine/Uridine is linked to the complex of K210_02965 [bmpA]/K210_02970 [bmpA]/K210_05860 [bmpA] + K210_02950 [nupC]/K210_05840 [nupC] + K210_02960 [nupA] + K210_02955 [nupB]/K210_05845 [nupB] (relation type not given).
Zinc cation is linked to the complex of K210_02615 [znuC] + K210_02610 [znuB] + K210_03040 [znuA]/K210_05145 [znuA] (relation type not given).
Zinc cation/Manganese/Fe2+ is linked to the complex of K210_07295 [troB] + K210_07310 [troD] + K210_07305 [troC] (relation type not given).
Methyl beta-D-galactoside is linked to the complex of mglC + K210_03475 [mglB] (relation type not given).
Biotin is linked to K210_01570 [bioY] (relation type not given).
Biotin is linked to the complex of K210_03760 [ecfT] + K210_01570 [bioY] + cbiO (relation type not given).

## Genes
K210_02790: phosphate ABC transporter ATP-binding protein [K02036; EC 7.3.2.1]
K210_02800: phosphate ABC transporter permease [K02037]
K210_02795: phosphate ABC transporter permease [K02038]
K210_02810: phosphate ABC transporter substrate-binding protein [K02040]
K210_05115: D-methionine ABC transporter ATP-binding protein [K02071]
K210_06860: D-methionine ABC transporter ATP-binding protein [K02071]
K210_05120: D-methionine ABC transporter permease [K02072]
K210_06865: D-methionine ABC transporter permease [K02072]
K210_05125: D-methionine ABC transporter substrate-binding protein [K02073]
K210_06870: D-methionine ABC transporter substrate-binding protein [K02073]
K210_01570: BioY protein [K03523]
K210_06660: glycine betaine\/carnitine\/choline ABC transporter substrate-binding protein [K05845]
K210_06665: glycine betaine\/carnitine\/choline ABC transporter permease [K05846]
K210_06670: glycine betaine\/carnitine\/choline ABC transporter permease [K05846]
K210_06675: glycine betaine\/carnitine\/choline ABC transporter ATP-binding protein [K05847; EC 7.6.2.9]
K210_02965: basic membrane lipoprotein [K07335]
K210_02970: basic membrane lipoprotein [K07335]
K210_05860: basic membrane lipoprotein [K07335]
K210_06260: cell division protein FtsX [K09811]
K210_06265: cell division ATP-binding protein FtsE [K09812]
K210_03040: ABC transporter metal-binding lipoprotein [K09815]
K210_05145: ABC transporter metal-binding lipoprotein [K09815]
K210_02610: ABC-3 protein [K09816]
K210_02615: ABC transporter ATP-binding protein [K09817; EC 7.2.2.20]
K210_08180: sugar ABC transporter ATP-binding protein [K10112; EC 7.5.2.-]
K210_03475: D-galactose-binding periplasmic protein [K10540]
mglC (K210_03460): beta-methylgalactoside transporter inner membrane component [K10541]
K210_05950: spermidine\/putrescine ABC transporter substrate-binding protein [K11069]
K210_05955: spermidine\/putrescine ABC transporter permease [K11070]
K210_05960: spermidine\/putrescine ABC transporter permease [K11071]
K210_05965: spermidine\/putrescine ABC transporter ATP-binding protein [K11072; EC 7.6.2.11]
K210_07305: manganese\/zinc\/iron ABC transporter permease [K11708]
K210_07310: manganese\/zinc\/iron ABC transporter permease [K11709]
K210_07295: manganese\/zinc\/iron ABC transporter ATP-binding protein [K11710; EC 7.2.2.5]
K210_03760: cobalt ABC transporter permease [K16785]
cbiO (K210_03770): cobalt transporter ATP-binding subunit [K16787; EC 7.-.-.-]
K210_06955: hypothetical protein [K16919]
K210_06950: ABC transporter ATP-binding protein [K16921]
K210_02350: amino acid ABC transporter amino acid-binding protein\/permease [K17073]
K210_02355: amino acid ABC transporter ATP-binding protein [K17076]
K210_06075: amino acid ABC transporter permease [K17077]
K210_08345: ABC transporter substrate-binding protein [K17318]
K210_08335: ABC transporter permease [K17319]
K210_08340: sugar ABC transporter permease [K17320]
K210_00195: ABC transporter permease\/ATP-binding protein [K18887]
K210_05455: ABC transporter ATP-binding protein\/permease [K18887]
K210_07590: ABC transporter permease\/ATP-binding protein [K18887]
K210_07695: ABC transporter permease\/ATP-binding protein [K18887]
K210_00200: ABC transporter permease\/ATP-binding protein [K18888]
K210_05450: ABC transporter permease\/ATP-binding protein [K18888]
K210_07600: ABC transporter permease\/ATP-binding protein [K18888]
K210_07700: ABC transporter permease\/ATP-binding protein [K18888]
K210_06070: amino acid ABC transporter amino acid-binding protein [K23059]
K210_06080: polar amino acid ABC transporter ATP-binding protein [K23060; EC 7.4.2.1]
K210_02955: ABC transporter permease [K23535]
K210_05845: ABC transporter permease [K23535]
K210_02950: ABC transporter permease [K23536]
K210_05840: ABC transporter permease [K23536]
K210_02960: ABC transporter [K23537]
